One subsystem of yeast_1 (YeastsModels), a genome-scale metabolic model of Saccharomyces cerevisiae: 28 reactions.

reaction | equation | compartment | EC | gene rule | PMID
alcohol dehydrogenase, reverse rxn (acetaldehyde -> ethanol), mitochondrial | Acetaldehyde + H+ + NADH <-> Ethanol + NAD+ | mitochondrion | 1.1.1.1 | - | 12499363
aldehyde dehydrogenase (acetylaldehyde, NAD), mitochondrial | Acetaldehyde + H2O + NAD+ <-> Acetate + 2 H+ + NADH | mitochondrion | 1.2.1.3 | - | 15256563
acetyl-CoA hydrolase, mitochondrial | Acetyl-CoA + H2O <-> Acetate + CoA + H+ | mitochondrion | 3.1.2.1 | - | -
acetyl-CoA synthetase | Acetate + ATP + CoA <-> Acetyl-CoA + AMP + Diphosphate | mitochondrion | 6.2.1.1 | - | -
homocitrate synthase | Acetyl-CoA + 2-Oxoglutarate + H2O <-> CoA + H+ + 2-Hydroxybutane-1,2,4-tricarboxylate | mitochondrion | - | - | -
aldehyde dehydrogenase (acetylaldehyde, NADP), mitochondrial | Acetaldehyde + H2O + NADP+ <-> Acetate + 2 H+ + NADPH | mitochondrion | 1.2.1.3 | - | 15256563
aldehyde dehydrogenase (acetylaldehyde, NADP), mitochondrial | Acetaldehyde + H2O + NADP+ <-> Acetate + 2 H+ + NADPH | mitochondrion | 1.2.1.3 | - | 15256563
ITP:ferricytochrome-c 2-oxidoreductase | D-Lactate + 2 Ferricytochrome c <-> 2 H+ + Pyruvate + 2 Ferrocytochrome c | mitochondrion | 1.1.2.4 | - | -
(S)-Lactate:ferricytochrome-c 2-oxidoreductase | L-Lactate [cytoplasm] + 2 Ferricytochrome c [mitochondrion] <-> Pyruvate [cytoplasm] + 2 H+ [mitochondrion] + 2 Ferrocytochrome c [mitochondrion] | several | 1.1.2.3 | - | -
(R)-Lactate:ferricytochrome-c 2-oxidoreductase | D-Lactate + 2 Ferricytochrome c <-> 2 H+ + Pyruvate + 2 Ferrocytochrome c | mitochondrion | 1.1.2.4 | - | -
(S)-Lactate:ferricytochrome-c 2-oxidoreductase | L-Lactate [cytoplasm] + 2 Ferricytochrome c [mitochondrion] <-> Pyruvate [cytoplasm] + 2 H+ [mitochondrion] + 2 Ferrocytochrome c [mitochondrion] | several | 1.1.2.3 | - | -
pyruvate decarboxylase | H+ + Pyruvate <-> Acetaldehyde + CO2 | cytoplasm | 4.1.1.1 | - | -
alcohol dehydrogenase, forward rxn (ethanol -> acetaldehyde) | Ethanol + NAD+ <-> Acetaldehyde + H+ + NADH | cytoplasm | 1.1.1.1 | - | 12702265
alcohol dehydrogenase, reverse rxn (acetaldehyde -> ethanol) | Acetaldehyde + H+ + NADH <-> Ethanol + NAD+ | cytoplasm | 1.1.1.1 | - | 12499363
alcohol dehydrogenase (ethanol) | Ethanol + NAD+ <-> Acetaldehyde + H+ + NADH | cytoplasm | 1.1.1.284 | - | -
aldehyde dehydrogenase (acetaldehyde, NADP) | Acetaldehyde + H2O + NADP+ <-> Acetate + 2 H+ + NADPH | cytoplasm | 1.2.1.3 | - | 15256563
acetyl-CoA synthetase | Acetate + ATP + CoA <-> Acetyl-CoA + AMP + Diphosphate | cytoplasm | 6.2.1.1 | - | 8910545
acetyl-CoA synthetase | Acetate + ATP + CoA <-> Acetyl-CoA + AMP + Diphosphate | cytoplasm | 6.2.1.1 | - | 8910545
pyruvate decarboxylase (acetoin-forming) | Acetaldehyde + H+ + Pyruvate <-> (R)-Acetoin + CO2 | cytoplasm | 4.1.1.1 | - | 12902239
pyruvate decarboxylase (acetoin-forming) | Acetaldehyde + H+ + Pyruvate <-> (R)-Acetoin + CO2 | cytoplasm | 4.1.1.1 | - | 12902239
pyruvate decarboxylase (acetoin-forming) | Acetaldehyde + H+ + Pyruvate <-> (R)-Acetoin + CO2 | cytoplasm | 4.1.1.1 | - | 12902239
alcohol dehydrogenase, reverse rxn (acetaldehyde -> ethanol) | Acetaldehyde + H+ + NADH <-> Ethanol + NAD+ | cytoplasm | 1.1.1.1 | - | 12499363
alcohol dehydrogenase, reverse rxn (acetaldehyde -> ethanol) | Acetaldehyde + H+ + NADH <-> Ethanol + NAD+ | cytoplasm | 1.1.1.1 | - | 12499363
pyruvate decarboxylase | H+ + Pyruvate <-> Acetaldehyde + CO2 | cytoplasm | 4.1.1.1 | - | -
pyruvate decarboxylase | H+ + Pyruvate <-> Acetaldehyde + CO2 | cytoplasm | 4.1.1.1 | - | -
formaldehyde dehydrogenase | Formaldehyde + Reduced glutathione + NAD+ <-> S-Formylglutathione + H+ + NADH | cytoplasm | 1.1.1.284 | - | -
homocitrate synthase | Acetyl-CoA + 2-Oxoglutarate + H2O <-> CoA + H+ + 2-Hydroxybutane-1,2,4-tricarboxylate | nucleus | 2.3.3.14 | - | -
homocitrate synthase | Acetyl-CoA + 2-Oxoglutarate + H2O <-> CoA + H+ + 2-Hydroxybutane-1,2,4-tricarboxylate | nucleus | 2.3.3.14 | - | -

Subsystem: Pyruvate Metabolism